AGORA2 Bacillus cereus VD169: Sulfur metabolism
Organism: Bacillus cereus VD169
11 reactions and 28 genes.

1. S-Alkyl-L-cysteine S-oxide alkyl-sulfenate-lyase
   S-Alkyl-L-cysteine S-oxide <-> 2-aminoacrylic acid + Alkyl sulfenate  (cytosol)
   Genes: WP_001175821.1 or WP_000122299.1 or IKA_RS23565 or IKA_RS20065 or WP_001201908.1

2. thiol-containing-reductant:hydroperoxide oxidoreductase
   2 Aryl thiol + Hydroperoxide <-> H2O + alcohol + Oxidized thiol-containing reductant (R-S-S-R)  (cytosol)
   Genes: WP_000633710.1 or WP_000924420.1

3. 2-mercaptoethanesulfonate,acetoacetate:NADP+ oxidoreductase
   Acetoacetate + Coenzyme M + NADP+ <-> CO2 + NADPH + 2-(2-Oxopropylthio)ethanesulfonate  (cytosol)
   Genes: WP_001288078.1

4. S-Methyl-3-phospho-1-thio-D-glycerate phosphohydrolase
   H2O + S-Methyl-3-phospho-1-thio-D-glycerate <-> H+ + S-Methyl-1-thio-D-glycerate + phosphate  (cytosol)
   Genes: IKA_RS13800 or IKA_RS09980 or WP_001024236.1 or WP_000278485.1

5. Sulfoacetaldehyde acetyltransferase, EC 2.3.3.15
   phosphate + Sulfoacetaldehyde -> Acetyl phosphate + H+ + Sulfite  (cytosol)
   Genes: IKA_RS10550

6. Sulfite reductase (ferredoxin), EC 1.8.7.1
   3 Oxidized ferredoxin + 3 H2O + Hydrogen sulfide <-> 3 Reduced ferredoxin + 2 H+ + Sulfite  (cytosol)
   Genes: IKA_RS06610

7. sulfite reductase (NADPH2), EC 1.8.1.2
   5 H+ + 3 NADPH + Sulfite -> 3 H2O + Hydrogen sulfide + 3 NADP+  (cytosol)
   Genes: 1053241.3.4501_15.peg

8. Thiosulfate thiol sulfurtransferase
   2 Reduced glutathione + thiosulfate(2-) <-> Oxidized glutathione + Hydrogen sulfide + Sulfite  (cytosol)
   Genes: WP_000973773.1 or IKA_RS20935 or IKA_RS20765 or WP_000439881.1 or IKA_RS04290 or WP_001020767.1

9. FMN-dependent monooxygenase taurine
   Reduced FMN + O2 + Taurine -> Aminoacetaldehyde + FMN + H2O + H+ + Sulfite  (cytosol)
   Genes: WP_000422246.1 or IKA_RS13410

10. AMP,sulfite:thioredoxin-disulfide oxidoreductase(adenosine-5-phosphosulfate-forming), EC 1.8.4.10
   H2O + Phosphoadenosine phosphosulfate + Reduced thioredoxin -> AMP + 2 H+ + phosphate + Sulfite + Oxidized thioredoxin  (cytosol)
   Genes: IKA_RS06595 and IKA_RS06595

11. Thioredoxin reductase (EC 1.8.1.9)
   H+ + NADPH + Oxidized thioredoxin <-> NADP+ + Reduced thioredoxin  (cytosol)
   Genes: IKA_RS23665 or IKA_RS01435 or IKA_RS24675 or IKA_RS06960

Genes: WP_001175821.1, WP_000122299.1, IKA_RS23565, IKA_RS20065, WP_001201908.1, IKA_RS06610, WP_000633710.1, WP_000924420.1, WP_001288078.1, IKA_RS13800, IKA_RS09980, WP_001024236.1, WP_000278485.1, IKA_RS06595, IKA_RS10550, 1053241.3.4501_15.peg, WP_000422246.1, IKA_RS13410, IKA_RS23665, IKA_RS01435, IKA_RS24675, IKA_RS06960, WP_000973773.1, IKA_RS20935, IKA_RS20765, WP_000439881.1, IKA_RS04290, WP_001020767.1